C_difficile (behzadk/ParaGEM): Cofactor and Prosthetic Group Biosynthesis
Organism: an organism or community that the file does not name
113 reactions and 81 genes.
The model file names no subsystems; reactions are grouped by the subsystem or pathway that their identifiers have in BiGG, VMH, KEGG or MetaCyc, so a group may be only a fragment of its pathway.

1. Acyl-carrier protein synthase (ACPS1), EC 2.7.8.7
   Apoprotein + Coenzyme A -> Acyl carrier protein + H+ + Adenosine 3',5'-bisphosphate  (cytosol)
   Genes: CAJ70369_1

2. 4-amino-4-deoxychorismate synthase (ADCS), EC 2.6.1.85
   Chorismate + L-Glutamine -> 4-amino-4-deoxychorismate + L-Glutamate  (cytosol)
   Genes: CAJ68310_1 and CAJ68311_1

3. 4-aminobenzoate synthase (ADCL), EC 4.1.3.38
   4-amino-4-deoxychorismate -> 4-Aminobenzoate + H+ + Pyruvate  (cytosol)
   Genes: CAJ68080_1 or CAJ68312_1

4. Dihydropteroate synthase (DHPS2), EC 2.5.1.15
   4-Aminobenzoate + 6-hydroxymethyl-dihydropterin pyrophosphate -> Dihydropteroate + Diphosphate  (cytosol)
   Genes: CAJ68315_1

5. Dihydrofolate synthase (DHFS), EC 6.3.2.17
   ATP + Dihydropteroate + L-Glutamate -> ADP + 7,8-Dihydrofolate + H+ + Phosphate  (cytosol)
   Genes: CAJ70150_1

6. Dihydrofolate reductase (DHFR), EC 1.5.1.3
   7,8-Dihydrofolate + H+ + Nicotinamide adenine dinucleotide phosphate - reduced <-> Nicotinamide adenine dinucleotide phosphate + 5,6,7,8-Tetrahydrofolate  (cytosol)

7. 1-deoxy-D-xylulose 5-phosphate synthase (DXPS), EC 2.2.1.7
   Glyceraldehyde 3-phosphate + H+ + Pyruvate -> CO2 + 1-deoxy-D-xylulose 5-phosphate  (cytosol)
   Genes: CAJ68061_1

8. 1-deoxy-D-xylulose reductoisomerase (DXPRIi), EC 1.1.1.267
   1-deoxy-D-xylulose 5-phosphate + H+ + Nicotinamide adenine dinucleotide phosphate - reduced -> 2-C-methyl-D-erythritol 4-phosphate + Nicotinamide adenine dinucleotide phosphate  (cytosol)
   Genes: CAJ69015_1

9. 2-C-methyl-D-erythritol 4-phosphate cytidylyltransferase (MEPCT), EC 2.7.7.60
   2-C-methyl-D-erythritol 4-phosphate + CTP + H+ -> 4-(cytidine 5'-diphospho)-2-C-methyl-D-erythritol + Diphosphate  (cytosol)
   Genes: CAJ66861_1

10. 4-(cytidine 5'-diphospho)-2-C-methyl-D-erythritol kinase (CDPMEK), EC 2.7.1.148
   4-(cytidine 5'-diphospho)-2-C-methyl-D-erythritol + ATP -> 2-phospho-4-(cytidine 5'-diphospho)-2-C-methyl-D-erythritol + ADP + H+  (cytosol)
   Genes: CAJ70472_1

11. 2-C-methyl-D-erythritol 2,4-cyclodiphosphate synthase (MECDPS), EC 4.6.1.12
   2-phospho-4-(cytidine 5'-diphospho)-2-C-methyl-D-erythritol -> 2-C-methyl-D-erythritol 2,4-cyclodiphosphate + CMP  (cytosol)
   Genes: CAJ66862_1

12. 2C-methyl-D-erythritol 2,4 cyclodiphosphate dehydratase (MECDPDH2)
   2-C-methyl-D-erythritol 2,4-cyclodiphosphate + Nicotinamide adenine dinucleotide - reduced -> 1-hydroxy-2-methyl-2-(E)-butenyl 4-diphosphate + H2O + Nicotinamide adenine dinucleotide  (cytosol)
   Genes: CAJ68789_1 or CAJ69013_1

13. 1-hydroxy-2-methyl-2-(E)-butenyl 4-diphosphate reductase (dmpp) (DMPPS), EC 1.17.1.2
   H+ + 1-hydroxy-2-methyl-2-(E)-butenyl 4-diphosphate + Nicotinamide adenine dinucleotide - reduced -> Dimethylallyl diphosphate + H2O + Nicotinamide adenine dinucleotide  (cytosol)
   Genes: CAJ68688_1

14. Dimethylallyltranstransferase (DMATT), EC 2.5.1.1
   Dimethylallyl diphosphate + Isopentenyl diphosphate -> Geranyl diphosphate + Diphosphate  (cytosol)
   Genes: CAJ68059_1

15. Geranyltranstransferase (GRTT), EC 2.5.1.10
   Geranyl diphosphate + Isopentenyl diphosphate -> Farnesyl diphosphate + Diphosphate  (cytosol)
   Genes: CAJ68059_1

16. Octaprenyl pyrophosphate synthase (OCTDPS), EC 2.5.1.90
   Farnesyl diphosphate + 5 Isopentenyl diphosphate -> All-trans-Octaprenyl diphosphate + 5 Diphosphate  (cytosol)

17. 1,4-dihydroxy-2-naphthoate octaprenyltransferase (DHNAOT4), EC 2.5.1.74
   1,4-Dihydroxy-2-naphthoate + H+ + All-trans-Octaprenyl diphosphate -> 2-Demethylmenaquinol 8 + CO2 + Diphosphate  (cytosol)

18. S-adenosylmethione:2-demthylmenaquinole methyltransferase (menaquinone 8) (AMMQLT8), EC 2.1.1.163
   2-Demethylmenaquinol 8 + S-Adenosyl-L-methionine -> S-Adenosyl-L-homocysteine + H+ + Menaquinol 8  (cytosol)
   Genes: CAJ68838_1 or CAJ70132_1

19. 1,4-dihydroxy-2-naphthoate octaprenyltransferase (DHNAOT)
   1,4-Dihydroxy-2-naphthoate + All-trans-Octaprenyl diphosphate -> 2-Demethylmenaquinone 8 + CO2 + H+ + Diphosphate  (cytosol)

20. Undecaprenyl diphosphate synthase (UDCPDPS), EC 2.5.1, 2.5.1.31, 2.5.1.
   Farnesyl diphosphate + 8 Isopentenyl diphosphate -> 8 Diphosphate + Undecaprenyl diphosphate  (cytosol)
   Genes: CAJ69020_1 or CAJ69650_1

21. Isopentenyl-diphosphate D-isomerase (IPDDI), EC 5.3.3.2
   Isopentenyl diphosphate <-> Dimethylallyl diphosphate  (cytosol)
   Genes: CAJ69262_1

22. 1-hydroxy-2-methyl-2-(E)-butenyl 4-diphosphate reductase (ipdp) (IPDPS), EC 1.17.1.2
   H+ + 1-hydroxy-2-methyl-2-(E)-butenyl 4-diphosphate + Nicotinamide adenine dinucleotide - reduced -> H2O + Isopentenyl diphosphate + Nicotinamide adenine dinucleotide  (cytosol)
   Genes: CAJ68688_1

23. Thiazole phosphate synthesis (THZPSN)
   ATP + L-Cysteine + 1-deoxy-D-xylulose 5-phosphate + L-Tyrosine -> 4-Methyl-5-(2-phosphoethyl)-thiazole + L-Alanine + AMP + CO2 + H+ + H2O + Diphosphate + 4-Hydroxy-benzyl alcohol  (cytosol)
   Genes: CAJ68572_1 or CAJ69040_1 or (CAJ67588_1 and CAJ69366_1)

24. Thiamine-phosphate diphosphorylase (TMPPP), EC 2.5.1.3
   2-Methyl-4-amino-5-hydroxymethylpyrimidine diphosphate + 4-Methyl-5-(2-phosphoethyl)-thiazole + H+ -> Diphosphate + Thiamin monophosphate  (cytosol)
   Genes: CAJ68466_1 or CAJ68574_1

25. Thiamine-phosphate kinase (TMPK), EC 2.7.4.16
   ATP + Thiamin monophosphate -> ADP + Thiamine diphosphate  (cytosol)

26. Acidphosphatase (THMDP), EC 3.1.3.2
   2 H2O + Thiamine diphosphate -> H+ + 2 Phosphate + Thiamin  (cytosol)

27. Thiamine kinase (TMK), EC 2.7.1.89
   ATP + Thiamin -> ADP + H+ + Thiamin monophosphate  (cytosol)
   Genes: CAJ70454_1

28. Alanine transaminase (ALATA_L2)
   L-Alanine + Pyridoxal 5'-phosphate -> Pyridoxamine 5'-phosphate + Pyruvate  (cytosol)
   Genes: CAJ69722_1

29. Hypothetical enyme (HYPOE), EC 3.1.3.74
   H2O + Pyridoxamine 5'-phosphate -> Phosphate + Pyridoxamine  (cytosol)

30. Pyridoxamine kinase (PYDAMK), EC 2.7.1.35
   ATP + Pyridoxamine -> ADP + H+ + Pyridoxamine 5'-phosphate  (cytosol)

31. Pyridoxamine 5'-phosphate oxidase (PYAM5PO), EC 1.4.3.5
   H2O + O2 + Pyridoxamine 5'-phosphate -> Hydrogen peroxide + Ammonium + Pyridoxal 5'-phosphate  (cytosol)

32. D-alanine transaminase (ALATA_D2)
   D-Alanine + Pyridoxal 5'-phosphate -> Pyridoxamine 5'-phosphate + Pyruvate  (cytosol)
   Genes: CAJ69722_1

33. Pyridoxal 5-phosphate phosphatase (PYDXPP), EC 3.1.3.74
   H2O + Pyridoxal 5'-phosphate -> Phosphate + Pyridoxal  (cytosol)
   Genes: CAJ67295_2 or CAJ69244_1 or CAJ69387_1 or CAJ69996_2

34. Pyridoxal kinase (PYDXK), EC 2.7.1.35
   ATP + Pyridoxal -> ADP + H+ + Pyridoxal 5'-phosphate  (cytosol)

35. Thiazole phosphate synthesis (THZPSN3)
   ATP + Dehydroglycine + 1-deoxy-D-xylulose 5-phosphate + H+ + IscS with bound sulfur + Nicotinamide adenine dinucleotide phosphate - reduced -> 4-Methyl-5-(2-phosphoethyl)-thiazole + AMP + CO2 + 2 H2O + IscS sulfur acceptor protein + Nicotinamide adenine dinucleotide phosphate + Diphosphate  (cytosol)

36. ISC Cysteine desulfuration (ICYSDS)
   L-Cysteine + IscS sulfur acceptor protein -> L-Alanine + IscS with bound sulfur  (cytosol)
   Genes: CAJ68135_1

37. ISC [2Fe-2S] regeneration (I2FE2SR)
   [2Fe-1S] desulfurated iron-sulfur cluster + IscS with bound sulfur + IscU scaffold protein -> 4 H+ + IscS sulfur acceptor protein + IscU with bound [2Fe-2S] cluster  (cytosol)
   Genes: CAJ68135_1 and CAJ68136_1

38. ISC [2Fe-2S] Synthesis II (I2FE2SS2)
   Flavin adenine dinucleotide reduced + 2 Fe2+ + 2 IscS with bound sulfur + IscU with bound [2Fe-2S] cluster -> Flavin adenine dinucleotide oxidized + 6 H+ + 2 IscS sulfur acceptor protein + IscU with two bound [2Fe-2S] clusters  (cytosol)
   Genes: CAJ68135_1 and CAJ68136_1

39. ISC [4Fe-4S] Reduction (I4FE4SR)
   Flavin adenine dinucleotide reduced + 2 H+ + IscU with two bound [2Fe-2S] clusters -> Flavin adenine dinucleotide oxidized + IscU with bound [4Fe-4S] cluster  (cytosol)
   Genes: CAJ68136_1 or (CAJ68135_1 and CAJ68136_1)

40. ISC [4Fe-4S] Transfer (I4FE4ST)
   4 H+ + IscU with bound [4Fe-4S] cluster -> [4Fe-4S] iron-sulfur cluster + IscU scaffold protein  (cytosol)
   Genes: CAJ68135_1 and CAJ68136_1

41. Lipoate synthase (LIPOS)
   [4Fe-4S] iron-sulfur cluster + 2 S-Adenosyl-L-methionine + H+ + Nicotinamide adenine dinucleotide + Octanoate (protein bound) -> [2Fe-2S] iron-sulfur cluster + 2 5'-Deoxyadenosine + 2 Fe2+ + Lipoate (protein bound) + 2 L-Methionine + Nicotinamide adenine dinucleotide - reduced  (cytosol)

42. Biotin synthase (BTS5)
   [2Fe-2S] iron-sulfur cluster + S-Adenosyl-L-methionine + Dethiobiotin -> [2Fe-1S] desulfurated iron-sulfur cluster + Biotin + 5'-Deoxyadenosine + H+ + L-Methionine  (cytosol)
   Genes: CAJ67119_1

43. Biotin synthase (BTS3r), EC 2.8.1.6
   Dethiobiotin + 2 Sulfur <-> Biotin + Hydrogen sulfide  (cytosol)
   Genes: CAJ69039_2

44. 5'-deoxyadenosine nuclosidase (5DOAN)
   5'-Deoxyadenosine + H2O -> 5'-deoxyribose + Adenine  (cytosol)

45. Ferrochelatase (FCLT), EC 4.99.1.1
   Fe2+ + Protoporphyrin -> 2 H+ + Protoheme  (cytosol)

46. Sirohydrochlorin ferrochelatase (SHCHF), EC 4.99.1.4
   Fe2+ + Sirohydrochlorin -> 3 H+ + Siroheme  (cytosol)
   Genes: CAJ70321_1

47. ISC [2Fe-2S] Transfer (I2FE2ST)
   4 H+ + IscU with bound [2Fe-2S] cluster -> [2Fe-2S] iron-sulfur cluster + IscU scaffold protein  (cytosol)
   Genes: CAJ68135_1 and CAJ68136_1

48. MoaD sulfuration (nadh, assumed) (MOADSUx)
   IscS with bound sulfur + MoaD Protein with bound AMP + Nicotinamide adenine dinucleotide - reduced -> AMP + IscS sulfur acceptor protein + MoaD Protein with thiocarboxylate + Nicotinamide adenine dinucleotide  (cytosol)

49. Molybdopterin synthase (MPTS)
   Cyclic pyranopterin monophosphate + Cu2+ + 2 MoaD Protein with thiocarboxylate -> 5 H+ + 2 MoaD Protein with carboxylate + Molybdopterin  (cytosol)

50. Molybdopterin synthase sulfurylase (MPTSS)
   ATP + H+ + MoaD Protein with carboxylate -> MoaD Protein with bound AMP + Diphosphate  (cytosol)
   Genes: CAJ69366_1

51. Molybdopterin adenylyltransferase (MPTAT), EC 2.7.7.75
   ATP + H+ + Molybdopterin -> Adenylated molybdopterin + Diphosphate  (cytosol)
   Genes: CAJ68580_1

52. Bis-molybdenum cofactor synthase (BMOCOS)
   Molybdenum cofactor + Adenylated molybdopterin -> AMP + Bis-molybdenum cofactor + Cu2+  (cytosol)
   Genes: CAJ67925_1

53. Bis-molybdopterin guanine dinucleotide synthase (single GDP) (BMOGDS1)
   Bis-molybdenum cofactor + GTP + H+ -> Bis-molybdopterin mono-guanine dinucleotide + Diphosphate  (cytosol)
   Genes: CAJ67926_1 or CAJ68577_1

54. Bis-molybdopterin guanine dinucleotide synthase (BMOGDS2)
   Bis-molybdopterin mono-guanine dinucleotide + GTP + H+ -> Bis-molybdopterin guanine dinucleotide + Diphosphate  (cytosol)
   Genes: CAJ67926_1 or CAJ68577_1

55. Molybdenum cofactor synthase (MOCOS)
   2 H+ + Molybdate + Adenylated molybdopterin -> AMP + Cu2+ + H2O + Molybdenum cofactor  (cytosol)
   Genes: CAJ67925_1

56. Glutamyl-tRNA synthetase (GLUTRS), EC 6.1.1.24
   ATP + L-Glutamate + TRNA (Glu) -> AMP + L-Glutamyl-tRNA(Glu) + Diphosphate  (cytosol)
   Genes: CAJ66865_1

57. Glutamyl-tRNA reductase (GLUTRR), EC 1.2.1.70
   L-Glutamyl-tRNA(Glu) + H+ + Nicotinamide adenine dinucleotide phosphate - reduced -> L-Glutamate 1-semialdehyde + Nicotinamide adenine dinucleotide phosphate + TRNA (Glu)  (cytosol)

58. Glutamate-1-semialdehyde aminotransferase (G1SAT), EC 5.4.3.8
   L-Glutamate 1-semialdehyde <-> 5-Amino-4-oxopentanoate  (cytosol)

59. Porphobilinogen synthase (PPBNGS), EC 4.2.1.24
   2 5-Amino-4-oxopentanoate -> H+ + 2 H2O + Porphobilinogen  (cytosol)
   Genes: CAJ70322_2

60. Hydroxymethylbilane synthase (HMBS), EC 4.3.1.8
   H2O + 4 Porphobilinogen -> Hydroxymethylbilane + 4 Ammonium  (cytosol)
   Genes: CAJ70324_1

61. Uroporphyrinogen-III synthase (UPP3S), EC 4.2.1.75
   Hydroxymethylbilane -> H2O + Uroporphyrinogen III  (cytosol)
   Genes: CAJ70323_2

62. Uroporphyrinogen methyltransferase (UPP3MT), EC 2.1.1.107
   2 S-Adenosyl-L-methionine + Uroporphyrinogen III -> 2 S-Adenosyl-L-homocysteine + Dihydrosirohydrochlorin + H+  (cytosol)
   Genes: CAJ70323_2

63. Sirohydrochlorin dehydrogenase (NAD) (SHCHD2), EC 1.3.1.76
   Dihydrosirohydrochlorin + Nicotinamide adenine dinucleotide -> H+ + Nicotinamide adenine dinucleotide - reduced + Sirohydrochlorin  (cytosol)
   Genes: CAJ70321_1

64. Uroporphyrinogen decarboxylase (uroporphyrinogen III) (UPPDC1), EC 4.1.1.37
   4 H+ + Uroporphyrinogen III -> 4 CO2 + Coproporphyrinogen III  (cytosol)

65. Coproporphyrinogen oxidase (O2 required) (CPPPGO), EC 1.3.3.3
   Coproporphyrinogen III + 2 H+ + O2 -> 2 CO2 + 2 H2O + Protoporphyrinogen IX  (cytosol)
   Genes: CAJ68104_1 or CAJ69628_1

66. Protoporphyrinogen oxidase (aerobic) (PPPGO), EC 1.3.3.4
   1.5 O2 + Protoporphyrinogen IX -> 3 H2O + Protoporphyrin  (cytosol)
   Genes: CAJ70388_1

67. 4-amino-2-methyl-5-phosphomethylpyrimidine synthetase (AMPMS2)
   5-amino-1-(5-phospho-D-ribosyl)imidazole + H2O + Nicotinamide adenine dinucleotide -> 4-Amino-2-methyl-5-phosphomethylpyrimidine + 2 Formate + 3 H+ + Nicotinamide adenine dinucleotide - reduced  (cytosol)
   Genes: CAJ68569_1

68. Phosphomethylpyrimidine kinase (PMPK), EC 2.7.4.7
   4-Amino-2-methyl-5-phosphomethylpyrimidine + ATP -> 2-Methyl-4-amino-5-hydroxymethylpyrimidine diphosphate + ADP  (cytosol)
   Genes: CAJ68211_1 or CAJ68464_1

69. 5-amino-6-(5-phosphoribosylamino)uracil reductase (APRAUR), EC 1.1.1.193
   5-Amino-6-(5'-phosphoribosylamino)uracil + H+ + Nicotinamide adenine dinucleotide phosphate - reduced -> 5-Amino-6-(5'-phosphoribitylamino)uracil + Nicotinamide adenine dinucleotide phosphate  (cytosol)
   Genes: CAJ68567_1

70. Pyrimidine phosphatase (PMDPHT), EC 3.1.3.-
   5-Amino-6-(5'-phosphoribitylamino)uracil + H2O -> 4-(1-D-Ribitylamino)-5-aminouracil + Phosphate  (cytosol)

71. Riboflavin synthase (RBFSa), EC 2.5.1.78
   4-(1-D-Ribitylamino)-5-aminouracil + 3,4-dihydroxy-2-butanone 4-phosphate -> 6,7-Dimethyl-8-(1-D-ribityl)lumazine + 2 H2O + Phosphate  (cytosol)
   Genes: CAJ68564_1 or (CAJ68564_1 and CAJ68566_1)

72. Riboflavin synthase (RBFSb), EC 2.5.1.9
   2 6,7-Dimethyl-8-(1-D-ribityl)lumazine -> 4-(1-D-Ribitylamino)-5-aminouracil + Riboflavin  (cytosol)
   Genes: CAJ68564_1 or (CAJ68564_1 and CAJ68566_1)

73. Riboflavin kinase (RBFK), EC 2.7.1.26
   ATP + Riboflavin -> ADP + FMN + H+  (cytosol)
   Genes: CAJ68172_1

74. FMN adenylyltransferase (FMNAT), EC 2.7.7.2
   ATP + FMN + H+ -> Flavin adenine dinucleotide oxidized + Diphosphate  (cytosol)
   Genes: CAJ68172_1

75. FMN reductase (FMNRx), EC 1.5.1.42
   FMN + H+ + Nicotinamide adenine dinucleotide - reduced -> Reduced FMN + Nicotinamide adenine dinucleotide  (cytosol)
   Genes: CAJ69714_1

76. L-aspartate oxidase (ASPO5), EC 1.5.99
   L-Aspartate + Fumarate -> H+ + Iminoaspartate + Succinate  (cytosol)

77. Quinolinate synthase (QULNS), EC 2.5.1.72
   Dihydroxyacetone phosphate + Iminoaspartate -> 2 H2O + Phosphate + Quinolinate  (cytosol)
   Genes: CAJ69257_1

78. Nicotinate-nucleotide diphosphorylase (carboxylating) (NNDPR), EC 2.4.2.19
   2 H+ + 5-Phospho-alpha-D-ribose 1-diphosphate + Quinolinate -> CO2 + Nicotinate D-ribonucleotide + Diphosphate  (cytosol)
   Genes: CAJ69255_1

79. Biotin synthase (BTS4), EC 2.8.1.6
   S-Adenosyl-L-methionine + Dethiobiotin + Sulfur -> Biotin + 5'-Deoxyadenosine + H+ + L-Methionine  (cytosol)
   Genes: CAJ67119_1

80. Cyclic pyranopterin monophosphate synthase (CPMPS), EC 4.1.99.18
   GTP + H2O -> Cyclic pyranopterin monophosphate + Diphosphate  (cytosol)

81. 3,4-Dihydroxy-2-butanone-4-phosphate synthase (DB4PS), EC 4.1.99.12
   D-Ribulose 5-phosphate -> 3,4-dihydroxy-2-butanone 4-phosphate + Formate + H+  (cytosol)
   Genes: CAJ68565_1

82. 2,3-dihydroxybenzoylserine hydrolase (DHBSH)
   2,3-dihydroxybenzoylserine + H2O -> 2,3-Dihydroxybenzoate + L-Serine  (cytosol)

83. 2,3-dihydroxybenzoate adenylate synthase (DHBS), EC 2.7.7.58
   2,3-Dihydroxybenzoate + ATP + H+ -> (2,3-Dihydroxybenzoyl)adenylate + Diphosphate  (cytosol)

84. Enterochelin synthase (ENTCS_1)
   3 (2,3-Dihydroxybenzoyl)adenylate + 3 L-seryl-AMP -> 6 AMP + Enterochelin + 6 H+  (cytosol)

85. (L-seryl)adenylate synthase (SERASr)
   ATP + H+ + L-Serine <-> Diphosphate + L-seryl-AMP  (cytosol)
   Genes: CAJ68265_1

86. Glutathione oxidoreductase (GTHOr), EC 1.8.1.7
   Oxidized glutathione + H+ + Nicotinamide adenine dinucleotide phosphate - reduced <-> 2 Reduced glutathione + Nicotinamide adenine dinucleotide phosphate  (cytosol)

87. GTP cyclohydrolase I (GTPCI), EC 3.5.4.16
   GTP + H2O -> 2-Amino-4-hydroxy-6-(erythro-1,2,3-trihydroxypropyl)dihydropteridine triphosphate + Formate + H+  (cytosol)
   Genes: CAJ68314_1

88. Dihydroneopterin triphosphate pyrophosphatase (DNTPPA), EC 3.6.1.67
   2-Amino-4-hydroxy-6-(erythro-1,2,3-trihydroxypropyl)dihydropteridine triphosphate + H2O -> Dihydroneopterin monophosphate + H+ + Diphosphate  (cytosol)
   Genes: CAJ68568_1

89. Dihydroneopterin monophosphate dephosphorylase (DNMPPA), EC 3.6.1.-
   Dihydroneopterin monophosphate + H2O -> Dihydroneopterin + Phosphate  (cytosol)
   Genes: CAJ68568_1

90. Dihydroneopterin aldolase reversible (DHNPA2r), EC 4.1.2.25
   Dihydroneopterin <-> 6-hydroxymethyl dihydropterin + Glycolaldehyde  (cytosol)
   Genes: CAJ69216_1

91. 6-hydroxymethyl-dihydropterin pyrophosphokinase (HPPK2), EC 2.7.6.3
   6-hydroxymethyl dihydropterin + ATP -> 6-hydroxymethyl-dihydropterin pyrophosphate + AMP + H+  (cytosol)
   Genes: CAJ68317_1

92. GTP diphosphokinase (GTPDPK), EC 2.7.6.5
   ATP + GTP -> AMP + Guanosine 3'-diphosphate 5'-triphosphate + H+  (cytosol)
   Genes: CAJ67167_1 or CAJ69631_1

93. Guanosine-5'-triphosphate,3'-diphosphate diphosphatase (GTPDPDP), EC 3.6.1.40
   Guanosine 3'-diphosphate 5'-triphosphate + H2O -> H+ + Phosphate + Guanosine 3',5'-bis(diphosphate)  (cytosol)
   Genes: CAJ70395_1

94. Guanosine-3',5'-bis(diphosphate) 3'-diphosphatase (PPGPPDP), EC 3.1.7.2
   H2O + Guanosine 3',5'-bis(diphosphate) -> GDP + Diphosphate  (cytosol)

95. Hydroxymethylpyrimidine kinase (ATP) (HMPK1), EC 2.7.1.49
   4-Amino-5-hydroxymethyl-2-methylpyrimidine + ATP -> 4-Amino-2-methyl-5-phosphomethylpyrimidine + ADP + H+  (cytosol)
   Genes: CAJ68211_1 or CAJ68464_1

96. 3-methyl-2-oxobutanoate hydroxymethyltransferase (MOHMT), EC 2.1.2.11
   3-Methyl-2-oxobutanoate + H2O + 5,10-Methylenetetrahydrofolate -> 2-Dehydropantoate + 5,6,7,8-Tetrahydrofolate  (cytosol)
   Genes: CAJ68378_1

97. 2-dehydropantoate 2-reductase (DPR), EC 1.1.1.169
   2-Dehydropantoate + H+ + Nicotinamide adenine dinucleotide phosphate - reduced -> Nicotinamide adenine dinucleotide phosphate + (R)-Pantoate  (cytosol)
   Genes: CAJ67010_1 or CAJ68429_1

98. Pantothenate synthase (PANTS), EC 6.3.2.1
   Beta-Alanine + ATP + (R)-Pantoate -> AMP + H+ + (R)-Pantothenate + Diphosphate  (cytosol)
   Genes: CAJ68377_1

99. Pantothenate kinase (PNTK), EC 2.7.1.33
   ATP + (R)-Pantothenate -> D-4'-Phosphopantothenate + ADP + H+  (cytosol)
   Genes: CAJ70461_1

100. Phosphopantothenate-cysteine ligase (PPNCL2), EC 6.3.2.5
   D-4'-Phosphopantothenate + CTP + L-Cysteine -> N-((R)-4-Phosphopantothenoyl)-L-cysteine + CMP + H+ + Diphosphate  (cytosol)
   Genes: CAJ69476_1

101. Phosphopantothenoylcysteine decarboxylase (PPCDC), EC 4.1.1.36
   N-((R)-4-Phosphopantothenoyl)-L-cysteine + H+ -> CO2 + Pantetheine 4'-phosphate  (cytosol)
   Genes: CAJ69476_1

102. Pantetheine-phosphate adenylyltransferase (PTPATi), EC 2.7.7.3
   ATP + H+ + Pantetheine 4'-phosphate -> Dephospho-CoA + Diphosphate  (cytosol)
   Genes: CAJ69446_1

103. Dephospho-CoA kinase (DPCOAK), EC 2.7.1.24
   ATP + Dephospho-CoA -> ADP + Coenzyme A + H+  (cytosol)
   Genes: CAJ67981_1

104. NAD diphosphatase (NADDP), EC 3.6.1.9
   H2O + Nicotinamide adenine dinucleotide -> AMP + 2 H+ + NMN  (cytosol)
   Genes: CAJ70206_2

105. NAD kinase (NADK), EC 2.7.1.23
   ATP + Nicotinamide adenine dinucleotide -> ADP + H+ + Nicotinamide adenine dinucleotide phosphate  (cytosol)
   Genes: CAJ67890_1

106. NAD synthase (nh3) (NADS1), EC 6.3.1.5
   ATP + Deamino-NAD+ + Ammonium -> AMP + H+ + Nicotinamide adenine dinucleotide + Diphosphate  (cytosol)
   Genes: CAJ67628_1

107. Nicotinamidase (NNAM), EC 3.5.1.19
   H2O + Nicotinamide -> Nicotinate + Ammonium  (cytosol)

108. Naphthoate synthase (NPHS), EC 4.1.3.36
   O-Succinylbenzoyl-CoA -> Coenzyme A + 1,4-Dihydroxy-2-naphthoate  (cytosol)

109. Octanoate non-lipoylated apo domain ligase (OCTNLL)
   ATP + H+ + Octanoate (n-C8:0) -> AMP + Octanoate (protein bound) + Diphosphate  (cytosol)
   Genes: CAJ68519_1

110. Tyrosine lyase (TYRL), EC 4.1.99.19
   S-Adenosyl-L-methionine + Nicotinamide adenine dinucleotide phosphate - reduced + L-Tyrosine -> P-Cresol + 5'-Deoxyadenosine + Dehydroglycine + H+ + L-Methionine + Nicotinamide adenine dinucleotide phosphate  (cytosol)
   Genes: CAJ68572_1

111. Chorismate pyruvate lyase (CHRPL), EC 4.1.3.40
   Chorismate -> 4-Hydroxybenzoate + Pyruvate  (cytosol)

112. 4-Hydroxy-L-threonine kinase (4HTHRK), EC 2.7.1
   4-Hydroxy-L-threonine + ATP -> ADP + H+ + O-Phospho-4-hydroxy-L-threonine  (cytosol)

113. 4-Hydroxy-L-threonine synthase (4HTHRS), EC 4.2.3.1
   H2O + O-Phospho-4-hydroxy-L-threonine -> 4-Hydroxy-L-threonine + Phosphate  (cytosol)
   Genes: CAJ69003_1

Genes: CAJ69003_1, CAJ70369_1, CAJ68080_1, CAJ68312_1, CAJ68310_1, CAJ68311_1, CAJ69722_1, CAJ68838_1, CAJ70132_1, CAJ68569_1, CAJ68567_1, CAJ67925_1, CAJ67926_1, CAJ68577_1, CAJ69039_2, CAJ67119_1, CAJ70472_1, CAJ68104_1, CAJ69628_1, CAJ68565_1, CAJ70150_1, CAJ69216_1, CAJ68315_1, CAJ68059_1, CAJ68688_1, CAJ68568_1, CAJ67981_1, CAJ67010_1, CAJ68429_1, CAJ69015_1, CAJ68061_1, CAJ68172_1, CAJ69714_1, CAJ66865_1, CAJ68314_1, CAJ70395_1, CAJ67167_1, CAJ69631_1, CAJ70324_1, CAJ68211_1, CAJ68464_1, CAJ68317_1, CAJ68135_1, CAJ68136_1, CAJ69262_1, CAJ68789_1, CAJ69013_1, CAJ66862_1, CAJ66861_1, CAJ68378_1, CAJ68580_1, CAJ69366_1, CAJ70206_2, CAJ67890_1, CAJ67628_1, CAJ69255_1, CAJ68519_1, CAJ68377_1, CAJ70461_1, CAJ70322_2, CAJ69476_1, CAJ70388_1, CAJ69446_1, CAJ67295_2, CAJ69244_1, CAJ69387_1, CAJ69996_2, CAJ69257_1, CAJ68564_1, CAJ68566_1, CAJ68265_1, CAJ70321_1, CAJ68572_1, CAJ69040_1, CAJ67588_1, CAJ70454_1, CAJ68466_1, CAJ68574_1, CAJ69020_1, CAJ69650_1, CAJ70323_2